Aminobenzoate degradation in Marinomonas posidonica (strain CECT 7376 / NCIMB 14433 / IVIA-Po-181)
Subsystem of Path2Models BMID000000141365, a genome-scale metabolic model of Marinomonas posidonica (strain CECT 7376 / NCIMB 14433 / IVIA-Po-181). It holds 19 reactions and 24 genes.
The model assigns no subsystems; reactions are grouped by the KEGG pathway of their KEGG reaction, so a group may be only a fragment of its pathway. Arrows are two-way because the pipeline did not curate directions.

1. (S)-3-Hydroxybutanoyl-CoA hydro-lyase (MNXR1863_i), EC 4.2.1.-, 4.2.1.116, 4.2.1.17, 4.2.1.55
   H2O + crotonoyl-CoA(4-) ⇌ (S)-3-hydroxybutanoyl-CoA(4-)  (intracellular)
   Genes: Mar181_0638 or Mar181_2192 or MetaCyc_GI6N_652_MONOMER or MetaCyc_GI6N_1076_MONOMER or MetaCyc_GI6N_2273_MONOMER or MetaCyc_GI6N_2458_MONOMER

2. 2-pyrone-4,6-dicarboxylate lactonohydrolase (MNXR22516_i), EC 3.1.1.57
   H(+) + (1E)-4-oxobut-1-ene-1,2,4-tricarboxylate ⇌ 2-oxo-2H-pyran-4,6-dicarboxylate + H2O  (intracellular)
   Genes: Mar181_0382 or MetaCyc_GI6N_386_MONOMER

3. 3-O-Methylgallate:oxygen 4,5-oxidoreductase (decyclizing) (MNXR15623_i), EC 1.13.11.-, 1.13.11.8
   H(+) + 2-oxo-2H-pyran-4,6-dicarboxylate + methanol ⇌ 3-O-methylgallate + dioxygen  (intracellular)
   Genes: Mar181_0383 or Mar181_0384

4. 3-O-methylgallate:oxygen 3,4-oxidoreductase (decyclizing) (MNXR18741_i), EC 1.13.11.-, 1.13.11.8
   H(+) + 4-carboxy-2-hydroxy-6-methoxy-6-oxohexa-2,4-dienoate ⇌ 3-O-methylgallate + dioxygen  (intracellular)
   Genes: Mar181_0383 or Mar181_0384

5. Protocatechuate:oxygen 4,5-oxidoreductase (decyclizing) (MNXR56771_i), EC 1.13.11.8
   H(+) + 4-Carboxy-2-hydroxymuconate semialdehyde ⇌ 3,4-dihydroxybenzoate + dioxygen  (intracellular)
   Genes: Mar181_0383 or Mar181_0384 or MetaCyc_GI6N_388_MONOMER

6. vanillate:oxygen oxidoreductase (demethylating) (MNXR5340_i), EC 1.14.13.82
   H2O + 3,4-dihydroxybenzoate + formaldehyde + NAD(+) ⇌ H(+) + NADH(2-) + dioxygen + vanillate  (intracellular)
   Genes: Mar181_1322 or Mar181_2608 or Mar181_2609 or MetaCyc_GI6N_1356_MONOMER or MetaCyc_GI6N_2696_MONOMER

7. Benzaldehyde:NAD+ oxidoreductase (MNXR988_i), EC 1.17.1.4, 1.2.1.21, 1.2.1.24, 1.2.1.28, 1.2.1.29, 1.2.1.3, 1.2.1.36, 1.2.1.39, 1.2.1.5, 1.2.1.64, 1.5.1.12
   H2O + benzaldehyde + NAD(+) ⇌ 2 H(+) + NADH(2-) + benzoate  (intracellular)
   Genes: Mar181_3071 or MetaCyc_GI6N_3164_MONOMER

8. benzaldehyde:NADP+ oxidoreductase (MNXR6971_i), EC 1.2.1.28, 1.2.1.5, 1.2.1.7
   H2O + benzaldehyde + NADP(+) ⇌ 2 H(+) + benzoate + NADPH  (intracellular)
   Genes: Mar181_3071

9. 4-hydroxybenzaldehyde:NAD+ oxidoreductase (MNXR5337_i), EC 1.17.1.4, 1.2.1.28, 1.2.1.64, 1.2.1.67
   H2O + 4-hydroxybenzaldehyde + NAD(+) ⇌ 2 H(+) + NADH(2-) + 4-hydroxybenzoate  (intracellular)
   Genes: Mar181_3071

10. 4-Hydroxybenzoate:CoA ligase (AMP-forming) (MNXR8588_i), EC 6.2.1.27
   diphosphate(3-) + AMP + 4-hydroxybenzoyl-CoA(4-) ⇌ CoA + 4-hydroxybenzoate + ATP  (intracellular)
   Genes: Mar181_1045

11. 4-Hydroxybenzaldehyde:NADP+ oxidoreductase (MNXR10055_i), EC 1.2.1.-, 1.2.1.64, 1.2.1.7
   H2O + NADP(+) + 4-hydroxybenzaldehyde ⇌ 2 H(+) + 4-hydroxybenzoate + NADPH  (intracellular)
   Genes: Mar181_3071

12. Anthranilate,NADH:oxygen oxidoreductase (1,2-hydroxylating, deaminating, decarboxylating) (MNXR6101_i), EC 1.14.12.1
   3 H(+) + NADH(2-) + anthranilate + dioxygen ⇌ CO(2) + NH4(+) + catechol + NAD(+)  (intracellular)
   Genes: Mar181_2357 or Mar181_2358 or Mar181_2359

13. Anthranilate,NADPH:oxygen oxidoreductase (1,2-hydroxylating, deaminating, decarboxylating) (MNXR5836_i), EC 1.14.12.1
   3 H(+) + anthranilate + dioxygen + NADPH ⇌ CO(2) + NH4(+) + catechol + NADP(+)  (intracellular)
   Genes: Mar181_2357 or Mar181_2358 or Mar181_2359

14. 4-carboxy-2-hydroxymuconate semialdehyde hemiacetal:NADP+ 2-oxidoreductase (MNXR15622_i), EC 1.1.1.312, 1.2.1.45
   H(+) + 2-oxo-2H-pyran-4,6-dicarboxylate + NADPH ⇌ 4-carboxy-2-hydroxymuconate semialdehyde hemiacetal + NADP(+)  (intracellular)
   Genes: MetaCyc_GI6N_391_MONOMER

15. 2-Hydroxy-2-hydropyrone-4,6-dicarboxylate lyase (decyclizing) (MNXR59655_i), EC 5.5.1.1
   4-carboxy-2-hydroxymuconate semialdehyde hemiacetal ⇌ 4-Carboxy-2-hydroxymuconate semialdehyde  (intracellular)

16. vanillin:NAD oxidoreductase (MNXR5336_i), EC 1.2.1.67
   H2O + vanillin + NAD(+) ⇌ 2 H(+) + NADH(2-) + vanillate  (intracellular)
   Genes: MetaCyc_GI6N_2384_MONOMER

17. R07668 (MNXR60471_i), EC 2.1.1.-
   H(+) + cob(I)alamin + vanillate ⇌ 3,4-dihydroxybenzoate + Methylcobalamin  (intracellular)
   Genes: Mar181_1322 or Mar181_2608 or Mar181_2609

18. RXN-2.c (MNXR22490_i), EC 2.1.1.-
   3,4-dihydroxybenzoate + 5-methyltetrahydrofolate(2-) ⇌ (6S)-5,6,7,8-tetrahydrofolate + vanillate  (intracellular)
   Genes: Mar181_1322 or Mar181_2608 or Mar181_2609

19. Gallate:oxygen 4,5-oxidoreductase (decyclizing) (MNXR18942_i), EC 1.13.11.57, 1.13.11.8
   2 H(+) + (1E)-4-oxobut-1-ene-1,2,4-tricarboxylate ⇌ dioxygen + gallate  (intracellular)
   Genes: Mar181_0383 or Mar181_0384